Quorum sensing - Achromobacter sp. E1
KEGG pathway achm02024
Organism: Achromobacter sp. E1 (Prokaryotes > Bacteria > Betaproteobacteria > Achromobacter)
The steps and any description are KEGG's general ones. This genome's genes are matched to them by orthology.
Only part of this genome's gene assignments is listed here.
Class: Cellular Processes > Cellular community - prokaryotes

Genes
V6V88_10820: phospholipase C, phosphocholine-specific [K01114; EC 3.1.4.3]
ribA (V6V88_13900): GTP cyclohydrolase II [K01497; EC 3.5.4.25]
aroG (V6V88_07885): 3-deoxy-7-phosphoheptulonate synthase AroG [K01626; EC 2.5.1.54]
trpE (V6V88_01715): anthranilate synthase component I [K01657; EC 4.1.3.27]
V6V88_15995: long-chain fatty acid--CoA ligase [K01897; EC 6.2.1.3]
V6V88_26470: branched-chain amino acid ABC transporter ATP-binding protein/permease [K01995]
V6V88_26175: ABC transporter ATP-binding protein [K01996]
V6V88_26225: ABC transporter ATP-binding protein [K01996]
V6V88_16010: branched-chain amino acid ABC transporter permease [K01998]
V6V88_20745: branched-chain amino acid ABC transporter permease [K01998]
V6V88_25160: branched-chain amino acid ABC transporter permease [K01998]
V6V88_27210: branched-chain amino acid ABC transporter permease [K01998]
V6V88_06080: ABC transporter substrate-binding protein [K01999]
V6V88_06125: ABC transporter substrate-binding protein [K01999]
V6V88_13265: ABC transporter substrate-binding protein [K01999]
V6V88_16005: ABC transporter substrate-binding protein [K01999]
V6V88_23185: ABC transporter substrate-binding protein [K01999]
V6V88_00145: ABC transporter substrate-binding protein [K02055]
flhC (V6V88_11110): flagellar transcriptional activator FlhC [K02402]
flhD (V6V88_11105): flagellar transcriptional activator FlhD [K02403]
secA (V6V88_03515): preprotein translocase subunit SecA [K03070; EC 7.4.2.8]
secB (V6V88_25715): preprotein translocase subunit SecB [K03071]
secE (V6V88_27365): preprotein translocase subunit SecE [K03073]
secG (V6V88_05515): preprotein translocase subunit SecG [K03075]
secY (V6V88_27110): preprotein translocase subunit SecY [K03076]
ffh (V6V88_24480): signal recognition particle subunit SRP54 [K03106; EC 3.6.5.4]
ftsY (V6V88_23380): fused signal recognition particle receptor [K03110]
yajC (V6V88_21120): preprotein translocase subunit YajC [K03210]
yidC (V6V88_27610): YidC/Oxa1 family membrane protein insertase [K03217]
hfq (V6V88_08840): host factor-I protein [K03666]
kdpE (V6V88_05110): two-component system, OmpR family, KDP operon response regulator KdpE [K07667]
V6V88_24265: Crp/Fnr family transcriptional regulator [K10914]
ribD (V6V88_02920): diaminohydroxyphosphoribosylaminopyrimidine deaminase / 5-amino-6-(5-phosphoribosylamino)uracil reductase [K11752; EC 3.5.4.26, 1.1.1.193]
pdeR (V6V88_10395): c-di-GMP phosphodiesterase Gmr [K14051; EC 3.1.4.52]
V6V88_18990: efflux transporter outer membrane subunit [K18139]
